Butanoate metabolism in an organism or community that the file does not name
Subsystem of SRR9220002.asm1 (Gibbons-Lab/2021_microbiome_course_data), a genome-scale metabolic model of an organism or community that the file does not name. It holds 11 reactions and 9 genes.
The model file names no subsystems; reactions are grouped by the subsystem or pathway that their identifiers have in BiGG, VMH, KEGG or MetaCyc, so a group may be only a fragment of its pathway.

reaction | equation | compartment | EC | gene rule | PMID
AAAN | Acetaldehyde + Acetyl-CoA + H+ + NADH <-> S-acetoin + CoA + NAD+ | cytosol | - | k141_20_194 | -
ALCD4y: Alcohol dehydrogenase (butanol) NADP depnedent | Butanol + NADP+ -> Butanal + H+ + NADPH | cytosol | 1.1.1.-, 1.1.1.1, 1.1.1.188, 1.1.1.2, 1.1.1.21 | k141_5_260 | -
BTS: Butanol synthase | Butanal + H+ + NADH <-> 1-Butanol + NAD+ | cytosol | 1.1.1.- | k141_28_178 or k141_28_493 or k141_5_260 | -
BTS_nadph: Butanol synthase (NADPH) | Butanal + H+ + NADPH -> 1-Butanol + NADP+ | cytosol | 1.1.1.-, 1.1.1.1, 1.1.1.188, 1.1.1.2, 1.1.1.21 | k141_5_260 or k141_7_69 | -
BDH: 3-HYDROXYBUTYRATE-DEHYDROGENASE-RXN | (R)-3-Hydroxybutanoate + NAD+ <-> Acetoacetate + H+ + NADH | cytosol | 1.1.1.30 | k141_28_323 | -
BNOCA | Butanoyl-CoA + H+ + NADPH -> Butanal + CoA + NADP+ | cytosol | - | k141_5_260 | -
BTCOARx: Butyryl-coA reductase (NADH) | Butanoyl-CoA + H+ + NADH -> Butanal + CoA + NAD+ | cytosol | 1.2.1.10, 1.2.1.57, 1.2.1.87 | k141_5_260 | -
BTDD_RR: R R  butanediol dehydrogenase | R R 2 3 Butanediol + NAD+ <-> R Acetoin + H+ + NADH | cytosol | 1.1.1.4 | k141_5_258 | -
BUTKr: Butyrate kinase | ATP + Butyrate (n-C4:0) <-> ADP + Butanoyl phosphate | cytosol | 2.7.2.7 | - | -
PBUTT: Phosphate butyryltransferase | Butanoyl-CoA + Phosphate <-> Butanoyl phosphate + CoA | cytosol | 2.3.1.19 | k141_28_257 | -
HCO3E: HCO3 equilibration reaction | CO2 + H2O <-> H+ + Bicarbonate | cytosol | 4.2.1.1 | k141_21_46 (can also be spontaneous) | -

Genes: k141_20_194, k141_5_260, k141_28_323, k141_5_258, k141_28_178, k141_28_493, k141_7_69, k141_21_46, k141_28_257